One subsystem of AGORA2 Cutibacterium acnes HL063PA2, a genome-scale metabolic model of Cutibacterium acnes HL063PA2, version 2.01: 13 reactions and 14 genes.

1. 5aizc decarboxylase, EC 4.1.1.21
   5-amino-1-(5-phospho-D-ribosyl)imidazole-4-carboxylate + H+ => 5-amino-1-(5-phospho-D-ribosyl)imidazole + CO2  (cytosol)
   Genes: (HMPREF9612_RS04195 and HMPREF9612_RS04190) or HMPREF9612_RS04195 or HMPREF9612_RS04190

2. 5-Hydroxyisourate amidohydrolase
   5-Hydroxyisourate + H2O <=> 5-Hydroxy-2-oxo-4-ureido-2,5-dihydro-1H-imidazole-5-carboxylate + H+  (cytosol)
   Genes: WP_002525001.1 or HMPREF9612_RS01960

3. Adenosine Deaminase, EC 3.5.4.4
   Adenosine + H2O + H+ => Inosine + Ammonium  (cytosol)
   Genes: HMPREF9612_RS08705 or WP_002519568.1

4. Purine-Nucleoside Phosphorylase (Inosine), EC 2.4.2.1, 2.4.2.15
   Inosine + phosphate <=> Hypoxanthine + alpha-D-Ribose 1-phosphate  (cytosol)
   Genes: HMPREF9612_RS04280 or WP_002519602.1

5. Purine-Nucleoside Phosphorylase (Deoxyinosine), EC 2.4.2.1, 2.4.2.4
   Deoxyinosine + phosphate <=> 2-Deoxy-D-ribose 1-phosphate + Hypoxanthine  (cytosol)
   Genes: HMPREF9612_RS04280 or WP_002519602.1

6. Purine-Nucleoside Phosphorylase (Deoxyadenosine), EC 2.4.2.1
   2-deoxyadenosine + phosphate <=> 2-Deoxy-D-ribose 1-phosphate + Adenine  (cytosol)
   Genes: HMPREF9612_RS04280 or WP_002519602.1

7. Purine-Nucleoside Phosphorylase (Deoxyguanosine), EC 2.4.2.1, 2.4.2.4
   Deoxyguanosine + phosphate <=> 2-Deoxy-D-ribose 1-phosphate + Guanine  (cytosol)
   Genes: HMPREF9612_RS04280 or WP_002519602.1

8. Guanine Deaminase, EC 3.5.4.3
   Guanine + H2O + H+ => Ammonium + Xanthine  (cytosol)
   Genes: HMPREF9612_RS08705 or WP_002519568.1

9. Xanthine phosphoribosyltransferase, reversible, EC 2.4.2.22, 2.4.2.8
   Diphosphate + Xanthosine 5-phosphate <=> 5-Phospho-alpha-D-ribose 1-diphosphate + Xanthine  (cytosol)
   Genes: HMPREF9612_RS06485 or HMPREF9612_RS03665

10. Purine-Nucleoside Phosphorylase (Guanosine), EC 2.4.2.1, 2.4.2.15
   Guanosine + phosphate <=> Guanine + alpha-D-Ribose 1-phosphate  (cytosol)
   Genes: HMPREF9612_RS04280 or WP_002519602.1

11. Purine nucleoside:orthophosphate ribosyltransferase
   Nebularine + phosphate <=> Purine + alpha-D-Ribose 1-phosphate  (cytosol)
   Genes: WP_002519602.1

12. adenosine hydrolase, EC 3.2.2.8
   Adenosine + H2O => Adenine + D-ribose  (cytosol)
   Genes: HMPREF9612_RS10795 or WP_002519490.1

13. 5-Nucleotidase (IMP), EC 3.1.3.5, 3.1.3.99
   H2O + IMP => Inosine + phosphate  (cytosol)
   Genes: HMPREF9612_RS10885 or HMPREF9612_RS10890

Genes: HMPREF9612_RS04195, HMPREF9612_RS04190, WP_002525001.1, HMPREF9612_RS01960, HMPREF9612_RS08705, WP_002519568.1, HMPREF9612_RS10795, WP_002519490.1, HMPREF9612_RS10885, HMPREF9612_RS10890, WP_002519602.1, HMPREF9612_RS04280, HMPREF9612_RS06485, HMPREF9612_RS03665

Subsystem: Purine catabolism